One subsystem of Generated by homology with MetaCyc database (JunGeng/Microbiota-D3), a genome-scale metabolic model of Streptococcus vestibularis ATCC 49124: 3 reactions and 2 genes.

reaction | equation | compartment | EC | gene rule | PMID
citrate synthase | acetyl-CoA + oxaloacetate + H2O => citrate + CoA + H+ | system | 2.3.3.16, 2.3.3.1 | WP_003096900.1 | -
citrate hydro-lyase;citrate dehydratase;citrate hydro-lyase (cis-aconitate-forming);aconitase;aconitate hydratase;Cytoplasmic aconitate hydratase | citrate <=> cis-aconitate + H2O | system | - | WP_003096897.1 | -
D-threo-isocitrate hydro-lyase (cis-aconitate-forming);aconitate hydratase;aconitase | cis-aconitate + H2O <=> D-threo-isocitrate | system | - | WP_003096897.1 | -

Subsystem: glyoxylate cycle